One subsystem of output_orthofinder_from_IAI1 (PaulineGHG/aucomana), a genome-scale metabolic model of an organism or community that the file does not name: 8 reactions and 5 genes.

reaction | equation | compartment | EC | gene rule | PMID
ribonuclease II | a tRNA precursor with a 5' extension and a long 3' trailer + H2O -> a tRNA precursor with a 5' extension + a ribonucleoside 5'-monophosphate | cytosol | - | (LF82_1814) or (LF82_1906) | -
protein C5 component of RNase P | a tRNA precursor with a 5' extension + H2O -> an uncharged tRNA + a tRNA fragment | cytosol | - | LF82_1914 | -
ribonuclease II | a tRNA precursor with a 5' extension and a long 3' trailer + H2O -> a tRNA precursor with a 5' extension and a short 3' extension + a nucleoside 5'-monophosphate | cytosol | - | LF82_1906 | -
protein C5 component of RNase P | a tRNA precursor with a 5' extension and a short 3' extension + H2O -> a tRNA precursor with a short 3' extension + a tRNA fragment | cytosol | - | LF82_1914 | -
ribonuclease PH | a tRNA precursor with a short 3' extension + phosphate -> an uncharged tRNA + a ribonucleoside diphosphate | cytosol | - | LF82_1921 | -
ribonuclease D | a tRNA precursor with a short 3' extension -> an uncharged tRNA + a nucleoside 5'-monophosphate | cytosol | - | LF82_1908 | -
ribonuclease PH | a tRNA precursor with a 5' extension and a short 3' extension + phosphate -> a tRNA precursor with a 5' extension + a ribonucleoside diphosphate | cytosol | - | LF82_1921 | -
ribonuclease D | a tRNA precursor with a 5' extension and a short 3' extension -> a tRNA precursor with a 5' extension + a ribonucleoside 5'-monophosphate | cytosol | - | LF82_1908 | -

Genes: LF82_1914, LF82_1814, LF82_1906, LF82_1921, LF82_1908

Subsystem: tRNA processing